EMBL GEMs Lactobacillus pobuzihii E100301 KCTC 13174: Membrane Lipid Metabolism
Organism: Lactobacillus pobuzihii E100301 KCTC 13174
33 reactions and 6 genes.
The model file names no subsystems; reactions are grouped by the subsystem or pathway that their identifiers have in BiGG, VMH, KEGG or MetaCyc, so a group may be only a fragment of its pathway.

1. Acetyl-CoA C-acyltransferase (decanoyl-CoA) (r) (ACACT5r), EC 2.3.1.9
   3-Oxododecanoyl-CoA + CoA -> Acetyl-CoA + Decanoyl-CoA (n-C10:0CoA)  (cytosol)
   Genes: WP_017867606.1

2. Acetyl-CoA C-acetyltransferase (ACACT1r), EC 2.3.1.9
   2 Acetyl-CoA <-> Acetoacetyl-CoA + CoA  (cytosol)
   Genes: WP_017867606.1

3. 3-hydroxyacyl-CoA dehydrogenase (acetoacetyl-CoA) (HACD1), EC 1.1.1.35
   Acetoacetyl-CoA + H+ + NADH <-> (S)-3-Hydroxybutanoyl-CoA + NAD+  (cytosol)
   Genes: WP_017867605.1

4. 3-hydroxyacyl-CoA dehydratase (3-hydroxybutanoyl-CoA) (ECOAH1), EC 4.2.1.55
   (S)-3-Hydroxybutanoyl-CoA <-> Crotonoyl-CoA + H2O  (cytosol)

5. Acetyl-CoA C-acyltransferase (butanoyl-CoA) (r) (ACACT2r), EC 2.3.1.9
   Acetyl-CoA + Butanoyl-CoA <-> 3-Oxohexanoyl-CoA + CoA  (cytosol)
   Genes: WP_017867606.1

6. 3-hydroxyacyl-CoA dehydrogenase (3-oxohexanoyl-CoA) (HACD2), EC 1.1.1.35
   3-Oxohexanoyl-CoA + H+ + NADH <-> (S)-3-Hydroxyhexanoyl-CoA + NAD+  (cytosol)
   Genes: WP_017867605.1

7. 3-hydroxyacyl-CoA dehydratase (3-hydroxyhexanoyl-CoA) (ECOAH2), EC 4.2.1.74
   (S)-3-Hydroxyhexanoyl-CoA <-> H2O + Trans-Hex-2-enoyl-CoA  (cytosol)

8. Acyl-CoA dehydrogenase (hexanoyl-CoA) (ACOAD2f), EC 1.3.99.3
   FAD + Hexanoyl-CoA (n-C6:0CoA) <-> FADH2 + Trans-Hex-2-enoyl-CoA  (cytosol)

9. Acetyl-CoA C-acyltransferase (hexanoyl-CoA) (r) (ACACT3r), EC 2.3.1.9
   Acetyl-CoA + Hexanoyl-CoA (n-C6:0CoA) <-> 3-Oxooctanoyl-CoA + CoA  (cytosol)
   Genes: WP_017867606.1

10. 3-hydroxyacyl-CoA dehydrogenase (3-oxooctanoyl-CoA) (HACD3), EC 1.1.1.35
   3-Oxooctanoyl-CoA + H+ + NADH <-> (S)-3-Hydroxyoctanoyl-CoA + NAD+  (cytosol)
   Genes: WP_017867605.1

11. 3-hydroxyacyl-CoA dehydratase (3-hydroxyoctanoyl-CoA) (ECOAH3), EC 4.2.1.74
   (S)-3-Hydroxyoctanoyl-CoA <-> H2O + Trans-Oct-2-enoyl-CoA  (cytosol)

12. Acyl-CoA dehydrogenase (octanoyl-CoA) (ACOAD3f), EC 1.3.99.3
   FAD + Octanoyl-CoA (n-C8:0CoA) <-> FADH2 + Trans-Oct-2-enoyl-CoA  (cytosol)

13. Acetyl-CoA C-acyltransferase (octanoyl-CoA) (r) (ACACT4r), EC 2.3.1.9
   Acetyl-CoA + Octanoyl-CoA (n-C8:0CoA) <-> 3-Oxodecanoyl-CoA + CoA  (cytosol)
   Genes: WP_017867606.1

14. 3-hydroxyacyl-CoA dehydrogenase (3-oxodecanoyl-CoA) (HACD4), EC 1.1.1.35
   3-Oxodecanoyl-CoA + H+ + NADH <-> (S)-3-Hydroxydecanoyl-CoA + NAD+  (cytosol)
   Genes: WP_017867605.1

15. 3-hydroxyacyl-CoA dehydrogenase (3-oxodecanoyl-CoA) (HACD4i), EC 1.1.1.35
   (S)-3-Hydroxydecanoyl-CoA + NAD+ -> 3-Oxodecanoyl-CoA + H+ + NADH  (cytosol)

16. Acetyl-CoA C-acyltransferase (dodecanoyl-CoA) (r) (ACACT6r), EC 2.3.1.9
   Acetyl-CoA + Dodecanoyl-CoA (n-C12:0CoA) <-> 3-Oxotetradecanoyl-CoA + CoA  (cytosol)
   Genes: WP_017867606.1

17. 3-hydroxyacyl-CoA dehydrogenase (3-oxotetradecanoyl-CoA) (HACD6), EC 1.1.1.35
   3-Oxotetradecanoyl-CoA + H+ + NADH <-> (S)-3-Hydroxytetradecanoyl-CoA + NAD+  (cytosol)
   Genes: WP_017867605.1

18. 3-hydroxyacyl-CoA dehydrogenase (3-oxotetradecanoyl-CoA) (HACD6i), EC 1.1.1.35
   (S)-3-Hydroxytetradecanoyl-CoA + NAD+ -> 3-Oxotetradecanoyl-CoA + H+ + NADH  (cytosol)

19. Acetyl-CoA C-acyltransferase (tetradecanoyl-CoA) (r) (ACACT7r), EC 2.3.1.9
   Acetyl-CoA + Tetradecanoyl-CoA (n-C14:0CoA) <-> 3-Oxohexadecanoyl-CoA + CoA  (cytosol)
   Genes: WP_017867606.1

20. 3-hydroxyacyl-CoA dehydrogenase (3-oxohexadecanoyl-CoA) (HACD7), EC 1.1.1.35
   3-Oxohexadecanoyl-CoA + H+ + NADH <-> (S)-3-Hydroxyhexadecanoyl-CoA + NAD+  (cytosol)
   Genes: WP_017867605.1

21. 3-hydroxyacyl-CoA dehydratase (3-hydroxyhexadecanoyl-CoA) (ECOAH7), EC 4.2.1.74
   (S)-3-Hydroxyhexadecanoyl-CoA <-> H2O + Trans-Hexadec-2-enoyl-CoA  (cytosol)

22. 3-cis-2-trans-enoyl-CoA isomerase (CTECOAI7), EC 5.3.3.8
   Hexadecenoyl-CoA (n-C16:1CoA) <-> Trans-Hexadec-2-enoyl-CoA  (cytosol)

23. Acetyl-CoA acyltransferase (hexadecanoyl-CoA), (r) (ACACT8r)
   3-Oxooctadecanoyl-CoA + CoA <-> Acetyl-CoA + Palmitoyl-CoA (n-C16:0CoA)  (cytosol)
   Genes: WP_017867606.1

24. Acetyl-CoA carboxylase (ACCOAC), EC 6.4.1.2
   Acetyl-CoA + ATP + Bicarbonate -> ADP + H+ + Malonyl-CoA + Phosphate  (cytosol)

25. Malonyl-CoA-ACP transacylase (MCOATA), EC 2.3.1.86
   Acyl carrier protein + Malonyl-CoA <-> CoA + Malonyl-[acyl-carrier protein]  (cytosol)
   Genes: WP_017867318.1 and WP_017868042.1

26. Beta-ketoacyl-ACP synthase (KAS14), EC 2.3.1.86
   Acetyl-ACP + H+ + Malonyl-[acyl-carrier protein] -> Acyl carrier protein + Acetoacetyl-ACP + CO2  (cytosol)
   Genes: WP_017867316.1 or WP_017867320.1

27. Acetyl-CoA ACP transacylase (ACOATA), EC 2.3.1.86
   Acyl carrier protein + Acetyl-CoA <-> Acetyl-ACP + CoA  (cytosol)
   Genes: WP_017867320.1 or (WP_017867320.1 and WP_017868042.1)

28. Beta-ketoacyl-ACP synthase (2) (KAS15), EC 2.3.1.180
   Acetyl-CoA + H+ + Malonyl-[acyl-carrier protein] -> Acetoacetyl-ACP + CO2 + CoA  (cytosol)
   Genes: WP_017867320.1

29. Malonyl-ACP decarboxylase (MACPD), EC 4.1.1.87
   H+ + Malonyl-[acyl-carrier protein] -> Acetyl-ACP + CO2  (cytosol)
   Genes: WP_017867316.1 or WP_017867320.1

30. Acyl-CoA dehydrogenase (octadecanoyl-CoA) (ACOAD8f)
   FAD + Stearoyl-CoA (n-C18:0CoA) <-> FADH2 + Trans-Octadec-2-enoyl-CoA  (cytosol)

31. 3-hydroxyacyl-CoA dehydratase (3-hydroxyoctadecanoyl-CoA) (ECOAH8), EC 4.2.1.134
   (S)-3-Hydroxyoctadecanoyl-CoA <-> H2O + Trans-Octadec-2-enoyl-CoA  (cytosol)

32. 3-hydroxyacyl-CoA dehydrogenase (3-oxododecanoyl-CoA) (HACD5), EC 1.1.1.35
   3-Oxododecanoyl-CoA + H+ + NADH <-> (S)-3-Hydroxydodecanoyl-CoA + NAD+  (cytosol)
   Genes: WP_017867605.1

33. 3-hydroxyacyl-CoA dehydrogenase (3-oxooctadecanoyl-CoA), peroxisomal (HACD8), EC 1.1.1.35
   3-Oxooctadecanoyl-CoA + H+ + NADH <-> (S)-3-Hydroxyoctadecanoyl-CoA + NAD+  (cytosol)
   Genes: WP_017867605.1